Lactobacillus reuteri strain 103p (Tjmoutinho/Lactobacillus): Primary bile acid biosynthesis
Organism: Limosilactobacillus reuteri
6 reactions and 3 genes.
The model file names no subsystems; reactions are grouped by the subsystem or pathway that their identifiers have in BiGG, VMH, KEGG or MetaCyc, so a group may be only a fragment of its pathway.

reaction | equation | compartment | EC | gene rule | PMID
rxn02796_c: chenodeoxycholoyltaurine amidohydrolase | H2O + Taurochenodeoxycholate ⇌ Taurine + Chenodiol | cytosol | 3.5.1.24, 3.5.1.74 | 1598_._345_._peg_._1694 or 1598_._345_._peg_._1900 | -
rxn02015_c: Taurocholate amidohydrolase | H2O + Taurocholate ⇌ Taurine + Cholate | cytosol | 3.5.1.24 | 1598_._345_._peg_._1694 or 1598_._345_._peg_._1900 | -
rxn04068_c: Glycocholate amidohydrolase | H2O + Glycocholate ⇌ Glycine + Cholate | cytosol | 3.5.1.24 | 1598_._345_._peg_._1694 or 1598_._345_._peg_._1900 | -
rxn02795_c: Glycochenodeoxycholate amidohydrolase | H2O + Glycochenodeoxycholate ⇌ Glycine + Chenodiol | cytosol | 3.5.1.24 | 1598_._345_._peg_._1694 or 1598_._345_._peg_._1900 | -
rxn03289_c: 3alpha,7alpha,12alpha,24-tetrahydroxy-5beta-cholestanoyl-CoA:NAD+ oxidoreductase | NAD + 3alpha,7alpha,12alpha,24-Tetrahydroxy-5beta-cholestanoyl-CoA ⇌ NADH + H+ + 3alpha,7alpha,12alpha-Trihydroxy-5beta-24-oxocholestanoyl-CoA | cytosol | 1.1.1.35 | 1598_._345_._peg_._1082 | -
rxn03287_c: 3alpha,7alpha,24-trihydroxy-5beta-cholestanoyl-CoA:NAD+ oxidoreductase | NAD + 3alpha,7alpha,24-Trihydroxy-5beta-cholestanoyl-CoA ⇌ NADH + H+ + 3alpha,7alpha-Dihydroxy-5beta-24-oxocholestanoyl-CoA | cytosol | 1.1.1.35 | 1598_._345_._peg_._1082 | -

Genes: 1598_._345_._peg_._1694, 1598_._345_._peg_._1900, 1598_._345_._peg_._1082